Transport in an organism or community that the file does not name (part 2 of 2)
Subsystem of SRR9220540.asm1 (Gibbons-Lab/2021_microbiome_course_data), a genome-scale metabolic model of an organism or community that the file does not name. It holds 236 reactions and 282 genes.
The model file names no subsystems; reactions are grouped by the subsystem or pathway that their identifiers have in BiGG, VMH, KEGG or MetaCyc, so a group may be only a fragment of its pathway.

121. L-leucine transport in via sodium symport
   L-Leucine [periplasm] + Sodium [periplasm] <=> L-Leucine [cytosol] + Sodium [cytosol]
   Genes: k141_1324_15
   Rhea 29263, 29264; MetaNetX MNXR101056

122. L leucine reversible transport via proton symport
   H+ [extracellular space] + L-Leucine [extracellular space] => H+ [cytosol] + L-Leucine [cytosol]
   Genes: k141_1324_15
   MetaNetX MNXR101055

123. Lipoate transport via proton symport
   H+ [extracellular space] + Lipoate [extracellular space] => H+ [cytosol] + Lipoate [cytosol]
   Genes: k141_1061_27

124. Laminoribiose transport via ABC-transporter
   ATP [cytosol] + H2O [cytosol] + Laminaribiose [extracellular space] => ADP [cytosol] + H+ [cytosol] + Laminaribiose [cytosol] + Phosphate [cytosol]
   Genes: (k141_2117_45 and k141_74_46) or (k141_1624_10 and k141_1624_11 and k141_1624_9)
   MetaNetX MNXR101099

125. Tripeptide transport
   ATP [cytosol] + H2O [cytosol] + Lysine-glutamine-glycine tripeptide [extracellular space] => ADP [cytosol] + H+ [cytosol] + Lysine-glutamine-glycine tripeptide [cytosol] + Phosphate [cytosol]
   Genes: k141_1593_63

126. L lysine transport out via proton antiport reversible
   H+ [extracellular space] + L-Lysine [cytosol] => H+ [cytosol] + L-Lysine [extracellular space]
   Genes: k141_491_55 or k141_657_1
   MetaNetX MNXR101267

127. MALTHPabc
   ATP [cytosol] + H2O [cytosol] + Maltoheptaose [extracellular space] => ADP [cytosol] + H+ [cytosol] + Maltoheptaose [cytosol] + Phosphate [cytosol]
   Genes: k141_1624_9 and k141_2117_65
   MetaNetX MNXR101352

128. Maltohexaose transport via ABC system
   ATP [cytosol] + H2O [cytosol] + Maltohexaose [extracellular space] => ADP [cytosol] + H+ [cytosol] + Maltohexaose [cytosol] + Phosphate [cytosol]
   Genes: k141_1624_10 and k141_1624_9 and k141_2117_65
   MetaNetX MNXR101353

129. Maltotriose transport via ABC system, EC 3.6.3
   ATP [cytosol] + H2O [cytosol] + Maltotriose [extracellular space] => ADP [cytosol] + H+ [cytosol] + Maltotriose [cytosol] + Phosphate [cytosol]
   Genes: (k141_1624_11 and k141_1624_9) or (k141_1624_10 and k141_1624_11 and k141_1624_9) or (k141_1624_10 and k141_1624_9 and k141_2117_65)
   MetaNetX MNXR101358

130. Maltose transport via ABC system, EC 3.6.3.19
   ATP [cytosol] + H2O [cytosol] + Maltose [extracellular space] => ADP [cytosol] + H+ [cytosol] + Maltose [cytosol] + Phosphate [cytosol]
   Genes: k141_1584_109 or k141_1624_9 or k141_2117_65 or (k141_1584_109 and k141_1624_10) or (k141_1624_10 and k141_1624_9) or (k141_1624_11 and k141_1624_9) or (k141_1624_9 and k141_2117_65) or (k141_1584_108 and k141_1584_110 and k141_1624_9) or (k141_1624_10 and k141_1624_11 and k141_1624_9)
   Rhea 22132, 22133; MetaNetX MNXR101362

131. Maltose transport via PEP:Pyr PTS
   Maltose [extracellular space] + Phosphoenolpyruvate [cytosol] => Maltose 6'-phosphate [cytosol] + Pyruvate [cytosol]
   Genes: (k141_1062_41 and k141_2030_14) or (k141_2030_15 and k141_2271_56) or (k141_1566_45 and k141_1593_77 and k141_2030_14)
   MetaNetX MNXR101363

132. L malate reversible transport via proton symport
   H+ [extracellular space] + L-Malate [extracellular space] => H+ [cytosol] + L-Malate [cytosol]
   Genes: k141_158_62 or k141_204_10 or k141_2283_9
   MetaNetX MNXR101372

133. Namalate symporter
   L-Malate [extracellular space] + Sodium [extracellular space] => L-Malate [cytosol] + Sodium [cytosol]
   Genes: k141_204_10
   MetaNetX MNXR101368

134. Na+/malate symporter
   L-Malate [extracellular space] + Sodium [extracellular space] => L-Malate [periplasm] + Sodium [periplasm]
   Genes: k141_1333_113
   MetaNetX MNXR101368

135. Mannotetraose transport via ABC transporter
   ATP [cytosol] + H2O [cytosol] + Mannotetraose [extracellular space] => ADP [cytosol] + H+ [cytosol] + Mannotetraose [cytosol] + Phosphate [cytosol]
   MetaNetX MNXR101399

136. D-mannose transport via PEP:Pyr PTS
   D-Mannose [extracellular space] + Phosphoenolpyruvate [cytosol] => D-Mannose 6-phosphate [cytosol] + Pyruvate [cytosol]
   Genes: (k141_151_37 and k141_702_40) or (k141_1530_23 and k141_2030_14) or (k141_1601_5 and k141_53_54) or (k141_2030_14 and k141_204_123) or (k141_2030_14 and k141_204_124) or (k141_2030_14 and k141_204_125) or (k141_204_125 and k141_702_38) or (k141_1519_12 and k141_53_54 and k141_585_19) or (k141_151_37 and k141_151_38 and k141_151_39) or (k141_1530_23 and k141_1566_45 and k141_2030_14) or (k141_151_38 and k141_151_39 and k141_667_3 and k141_702_37) or (k141_204_123 and k141_204_125 and k141_667_4 and k141_702_38)
   MetaNetX MNXR101401

137. Melibiose transport via ABC system (import)
   ATP [cytosol] + H2O [cytosol] + Melibiose [extracellular space] => ADP [cytosol] + H+ [cytosol] + Melibiose [cytosol] + Phosphate [cytosol]
   Genes: k141_1624_10 and k141_1624_11 and k141_1624_9
   MetaNetX MNXR138586

138. D-methionine transport via ABC system
   ATP [cytosol] + H2O [cytosol] + D-Methionine [extracellular space] => ADP [cytosol] + H+ [cytosol] + D-Methionine [cytosol] + Phosphate [cytosol]
   Genes: (k141_1371_14 and k141_1371_15) or (k141_1062_6 and k141_1371_14 and k141_1371_15) or (k141_1371_13 and k141_1371_14 and k141_1371_15) or (k141_1545_84 and k141_1545_85 and k141_809_123)
   Rhea 29767, 29768; MetaNetX MNXR101472

139. L-Methionine S-oxide transport via ABC system
   ATP [cytosol] + H2O [cytosol] + L-Methionine Sulfoxide [extracellular space] => ADP [cytosol] + H+ [cytosol] + L-Methionine Sulfoxide [cytosol] + Phosphate [cytosol]
   Genes: k141_1371_14 or (k141_1371_13 and k141_1371_14)

140. L-Methionine R-oxide transport via ABC system
   ATP [cytosol] + H2O [cytosol] + L-methionine-R-sulfoxide [extracellular space] => ADP [cytosol] + H+ [cytosol] + L-methionine-R-sulfoxide [cytosol] + Phosphate [cytosol]
   Genes: k141_1371_14 or (k141_1371_13 and k141_1371_14)

141. L methionine R oxide transport via ABC system
   ATP [cytosol] + H2O [cytosol] + L methionine R oxide [extracellular space] => ADP [cytosol] + H+ [cytosol] + L methionine R oxide [cytosol] + Phosphate [cytosol]
   Genes: (k141_1371_13 and k141_1371_14 and k141_1371_15) or (k141_1545_84 and k141_1545_85 and k141_809_123)
   MetaNetX MNXR101487

142. L methionine S oxide transport via ABC system
   ATP [cytosol] + H2O [cytosol] + L Methionine S oxide [extracellular space] => ADP [cytosol] + H+ [cytosol] + L Methionine S oxide [cytosol] + Phosphate [cytosol]
   Genes: (k141_1371_13 and k141_1371_14 and k141_1371_15) or (k141_1545_84 and k141_1545_85 and k141_809_123)
   MetaNetX MNXR101482

143. L-methionine transport via ABC system
   ATP [cytosol] + H2O [cytosol] + L-Methionine [extracellular space] => ADP [cytosol] + H+ [cytosol] + L-Methionine [cytosol] + Phosphate [cytosol]
   Genes: k141_1333_74 or k141_1371_14 or k141_1545_84 or k141_1545_85 or k141_1840_7 or (k141_1371_13 and k141_1371_14) or (k141_1371_14 and k141_1371_15) or (k141_1062_6 and k141_1371_14 and k141_1371_15) or (k141_1371_13 and k141_1371_14 and k141_1371_15) or (k141_1545_84 and k141_1545_85 and k141_809_123)
   Rhea 29779, 29780; MetaNetX MNXR101489

144. Mannitol transport via PEP:Pyr PTS
   D-Mannitol [extracellular space] + Phosphoenolpyruvate [cytosol] => D-Mannitol 1-phosphate [cytosol] + Pyruvate [cytosol]
   Genes: (k141_1579_5 and k141_2030_14) or (k141_1579_5 and k141_540_2) or (k141_1579_5 and k141_1584_165 and k141_2030_14 and k141_2276_3)
   MetaNetX MNXR101677

145. Methanesulfonate transport via ABC system
   ATP [cytosol] + H2O [cytosol] + Methanesulfonate [extracellular space] => ADP [cytosol] + H+ [cytosol] + Methanesulfonate [cytosol] + Phosphate [cytosol]
   Genes: k141_1997_23 and k141_69_27
   MetaNetX MNXR101741

146. NADH: quinone oxidoreductas, NQR-type
   4 H+ [cytosol] + Sodium [cytosol] + NADH [cytosol] + Ubiquinone-8 [cytosol] => 3 H+ [periplasm] + Sodium [periplasm] + NAD+ [cytosol] + Ubiquinol-8 [cytosol]
   Genes: k141_1110_3 and k141_1255_2 and k141_1255_3 and k141_1255_4
   MetaNetX MNXR101878

147. Sodium proton antiporter (H:NA is 2)
   2 H+ [extracellular space] + Sodium [cytosol] => 2 H+ [cytosol] + Sodium [extracellular space]
   Genes: k141_1480_6 or k141_1894_14 or (k141_1894_14 and k141_518_3)
   Rhea 29251, 29252; MetaNetX MNXR101915

148. Nitrate transport in via proton symport
   H+ [extracellular space] + Nitrate [extracellular space] => H+ [cytosol] + Nitrate [cytosol]
   Genes: k141_1134_34 or k141_400_12
   MetaNetX MNXR101993

149. Octadecanoate transport via proton symport
   H+ [periplasm] + Octadecanoate (n-C18:0) [periplasm] => H+ [cytosol] + Octadecanoate (n-C18:0) [cytosol]
   Genes: k141_1170_14
   MetaNetX MNXR102142

150. Octadecenoate transport via proton symport
   H+ [periplasm] + Octadecenoate (n-C18:1) [periplasm] => H+ [cytosol] + Octadecenoate (n-C18:1) [cytosol]
   Genes: k141_1170_14
   MetaNetX MNXR102143

151. L phenylalanine reversible transport via proton symport
   H+ [extracellular space] + L-Phenylalanine [extracellular space] => H+ [cytosol] + L-Phenylalanine [cytosol]
   Genes: k141_2274_2 or k141_71_13
   Rhea 28923, 28924; MetaNetX MNXR102635

152. PIMEtr
   Pimelate [extracellular space] => Pimelate [cytosol]
   MetaNetX MNXR102846

153. Phosphate transport via ABC system, EC 3.6.3.27
   ATP [cytosol] + H2O [cytosol] + Phosphate [extracellular space] => ADP [cytosol] + H+ [cytosol] + 2 Phosphate [cytosol]
   Genes: k141_1057_3 or k141_1584_85 or k141_72_25 or k141_72_26 or k141_72_27 or (k141_1333_73 and k141_72_27) or (k141_72_25 and k141_72_27) or (k141_72_26 and k141_72_27) or (k141_1584_85 and k141_1584_86 and k141_72_27) or (k141_1584_86 and k141_72_25 and k141_72_27) or (k141_72_25 and k141_72_26 and k141_72_27)
   Rhea 24440, 24441; MetaNetX MNXR102870

154. Phosphate transport in/out via three Na+ symporter
   3 Sodium [extracellular space] + Phosphate [extracellular space] => 3 Sodium [cytosol] + Phosphate [cytosol]
   Genes: k141_2017_2
   MetaNetX MNXR102874

155. Inorganic diphosphatase (sodium translocation)
   H2O [cytosol] + Sodium [cytosol] + Diphosphate [cytosol] => H+ [cytosol] + Sodium [extracellular space] + 2 Phosphate [cytosol]
   Genes: k141_1255_1
   MetaNetX MNXR103072

156. Diphosphate transport in via ABC system
   ATP [cytosol] + H2O [cytosol] + Diphosphate [extracellular space] => ADP [cytosol] + H+ [cytosol] + Phosphate [cytosol] + Diphosphate [cytosol]
   Genes: k141_1584_85 and k141_1584_86 and k141_72_27
   MetaNetX MNXR103111

157. Diphosphate transporter,
   H+ [extracellular space] + Diphosphate [extracellular space] => H+ [cytosol] + Diphosphate [cytosol]
   Genes: k141_1057_3

158. Tripeptide Opp3 transport
   ATP [cytosol] + H2O [cytosol] + Proline-histidine-glutamine tripeptide [extracellular space] => ADP [cytosol] + H+ [cytosol] + Phosphate [cytosol] + Proline-histidine-glutamine tripeptide [cytosol]
   Genes: k141_1333_51 and k141_74_43 and k141_74_44 and k141_74_45 and k141_74_46

159. L-proline transport via ABC system
   ATP [cytosol] + H2O [cytosol] + L-Proline [extracellular space] => ADP [cytosol] + H+ [cytosol] + Phosphate [cytosol] + L-Proline [cytosol]
   Genes: k141_1333_74 or k141_1545_84 or k141_1545_85 or k141_1840_7 or k141_459_14 or k141_826_18 or (k141_444_22 and k141_444_23) or (k141_459_13 and k141_459_14)
   Rhea 29815, 29816; MetaNetX MNXR103210

160. Putrescine transport via ABC system, EC 3.6.3.31
   ATP [cytosol] + H2O [cytosol] + Putrescine [extracellular space] => ADP [cytosol] + H+ [cytosol] + Phosphate [cytosol] + Putrescine [cytosol]
   Genes: k141_1333_23 or k141_1566_19 or k141_835_30 or (k141_1566_19 and k141_1566_21 and k141_1566_22) or (k141_1333_21 and k141_1333_22 and k141_1333_23 and k141_1566_22) or (k141_1333_22 and k141_1566_19 and k141_1566_21 and k141_1566_22) or (k141_1333_24 and k141_1566_19 and k141_1566_20 and k141_1566_21)
   Rhea 29995, 29996; MetaNetX MNXR103338

161. Agmatine/putrescine antiporter (periplasm)
   Agmatine [periplasm] + Putrescine [cytosol] <=> Agmatine [cytosol] + Putrescine [periplasm]
   Genes: k141_1230_7
   MetaNetX MNXR95553

162. Riboflavin transport in via proton symport
   H+ [extracellular space] + Riboflavin C17H20N4O6 [extracellular space] => H+ [cytosol] + Riboflavin C17H20N4O6 [cytosol]
   Genes: k141_1570_9
   MetaNetX MNXR104030

163. L-rhamnose transport (ATP-dependent)
   ATP [cytosol] + H2O [cytosol] + L-Rhamnose [extracellular space] => ADP [cytosol] + H+ [cytosol] + Phosphate [cytosol] + L-Rhamnose [cytosol]
   Genes: k141_1504_31 and k141_1504_32 and k141_74_44
   MetaNetX MNXR104040

164. Salicin transport via PEP:Pyr PTS
   Phosphoenolpyruvate [cytosol] + Salicin [extracellular space] => Pyruvate [cytosol] + Salicin 6-phosphate [cytosol]
   Genes: k141_2030_14 or (k141_2030_14 and k141_444_54)
   MetaNetX MNXR104266

165. Tripeptide transport
   ATP [cytosol] + H2O [cytosol] + Serine-glutamine-glycine tripeptide [extracellular space] => ADP [cytosol] + H+ [cytosol] + Phosphate [cytosol] + Serine-glutamine-glycine tripeptide [cytosol]
   Genes: k141_1593_63 or (k141_1333_51 and k141_74_43 and k141_74_44 and k141_74_45 and k141_74_46)

166. L-serine transport via ABC system (periplasm)
   ATP [cytosol] + H2O [cytosol] + L-Serine [periplasm] => ADP [cytosol] + H+ [cytosol] + Phosphate [cytosol] + L-Serine [cytosol]
   Genes: k141_1584_113 and k141_1584_114 and k141_1584_115
   MetaNetX MNXR104351

167. L serine reversible transport via proton symport
   H+ [extracellular space] + L-Serine [extracellular space] => H+ [cytosol] + L-Serine [cytosol]
   Genes: k141_1561_23 or k141_2271_77 or k141_491_31 or k141_71_13
   Rhea 28887, 28888; MetaNetX MNXR104352

168. SKMt2
   H+ [extracellular space] + Shikimate [extracellular space] => H+ [cytosol] + Shikimate [cytosol]
   Genes: k141_2283_4
   Rhea 28971, 28972; MetaNetX MNXR104393

169. Siderophore Mediated Iron Acquisition: Staphyloferrin A transport via ABC
   ATP [cytosol] + H2O [cytosol] + Iron bound extracellular staphyloferrin B [extracellular space] => ADP [cytosol] + Fe2+ [cytosol] + H+ [cytosol] + Phosphate [cytosol] + Staphyloferrin B [cytosol]
   Genes: k141_1465_39 and k141_1465_41 and k141_496_52

170. STFRNBt
   Staphyloferrin B [cytosol] => Staphyloferrin B [extracellular space]

171. Siderophore Mediated Iron Acquisition: Staphyloferrin B transport via ABC
   ATP [cytosol] + H2O [cytosol] + Iron bound extracellular staphyloferrin A [extracellular space] => ADP [cytosol] + Fe2+ [cytosol] + H+ [cytosol] + Phosphate [cytosol] + Staphyloferrin A [cytosol]
   Genes: k141_116_20 and k141_1465_41 and k141_496_51

172. Siderophore Mediated Iron Acquisition: Staphyloferrin A export
   ATP [cytosol] + H2O [cytosol] + Staphyloferrin A [cytosol] => ADP [cytosol] + H+ [cytosol] + Phosphate [cytosol] + Staphyloferrin A [extracellular space]
   Genes: k141_1465_39 and k141_1465_41 and k141_496_52

173. Sulfate transport in via proton symport
   H+ [extracellular space] + Sulfate [extracellular space] => H+ [cytosol] + Sulfate [cytosol]
   Genes: k141_1580_1 or k141_309_11
   Rhea 28574, 28575; MetaNetX MNXR104466

174. Spermidine transport via ABC system, EC 3.6.3.31
   ATP [cytosol] + H2O [cytosol] + Spermidine [extracellular space] => ADP [cytosol] + H+ [cytosol] + Phosphate [cytosol] + Spermidine [cytosol]
   Genes: k141_1566_19 or k141_1566_21 or (k141_1566_19 and k141_1566_21 and k141_1566_22) or (k141_1333_21 and k141_1333_22 and k141_1333_23 and k141_1566_22) or (k141_1333_22 and k141_1566_19 and k141_1566_21 and k141_1566_22) or (k141_1333_24 and k141_1566_19 and k141_1566_20 and k141_1566_21)
   Rhea 29999, 30000; MetaNetX MNXR104494

175. Sucrose ABC transporter (periplasm)
   ATP [cytosol] + H2O [cytosol] + Sucrose [periplasm] => ADP [cytosol] + H+ [cytosol] + Phosphate [cytosol] + Sucrose [cytosol]
   Genes: k141_1624_10 and k141_2117_65
   MetaNetX MNXR104639

176. Sucrose transport via PEP:Pyr PTS
   Phosphoenolpyruvate [cytosol] + Sucrose [extracellular space] => Pyruvate [cytosol] + Sucrose 6-phosphate [cytosol]
   Genes: k141_1950_12 or k141_2030_14 or (k141_1950_12 and k141_2030_14) or (k141_2030_14 and k141_2030_26)
   MetaNetX MNXR104643

177. Sulfoacetate transport via ABC system
   ATP [cytosol] + H2O [cytosol] + Sulfoacetate [extracellular space] => ADP [cytosol] + H+ [cytosol] + Phosphate [cytosol] + Sulfoacetate [cytosol]
   Genes: k141_1997_23 and k141_69_27
   MetaNetX MNXR104645

178. Sulfate transport via ABC system, EC 3.6.3.25
   ATP [cytosol] + H2O [cytosol] + Sulfate [extracellular space] => ADP [cytosol] + H+ [cytosol] + Phosphate [cytosol] + Sulfate [cytosol]
   Genes: k141_1580_1 or k141_2030_19 or (k141_1333_119 and k141_1333_120) or (k141_1333_119 and k141_2030_20) or (k141_1333_120 and k141_2274_45) or (k141_2030_20 and k141_2274_45) or (k141_2030_19 and k141_2030_20 and k141_2030_21 and k141_53_18)
   Rhea 10192, 10193; MetaNetX MNXR104655

179. Sulfur diffusion
   Sulfur [extracellular space] <=> Sulfur [cytosol]
   Genes: none (spontaneous)
   MetaNetX MNXR138845

180. Taurine transport via ABC system, EC 3.6.3.36
   ATP [cytosol] + H2O [cytosol] + Taurine [extracellular space] => ADP [cytosol] + H+ [cytosol] + Phosphate [cytosol] + Taurine [cytosol]
   Genes: k141_1281_1 or k141_1997_22 or k141_1997_23 or k141_1997_24 or (k141_1997_23 and k141_69_27) or (k141_69_26 and k141_69_27 and k141_69_29)
   Rhea 14613, 14614; MetaNetX MNXR104732

181. Thymidine transport in via proton symport
   H+ [extracellular space] + Thymidine [extracellular space] => H+ [cytosol] + Thymidine [cytosol]
   Genes: k141_1519_19 or k141_1530_26 or k141_1561_28
   Rhea 29955, 29956; MetaNetX MNXR104818

182. Thiamine transport via ABC system
   ATP [cytosol] + H2O [cytosol] + Thiamin [extracellular space] => ADP [cytosol] + H+ [cytosol] + Phosphate [cytosol] + Thiamin [cytosol]
   Genes: k141_1333_63
   MetaNetX MNXR138862

183. L threonine reversible transport via proton symport
   H+ [extracellular space] + L-Threonine [extracellular space] => H+ [cytosol] + L-Threonine [cytosol]
   Genes: k141_71_13
   Rhea 28883, 28884; MetaNetX MNXR104850

184. Trehalose  transport via ABC system
   ATP [cytosol] + H2O [cytosol] + Trehalose [extracellular space] => ADP [cytosol] + H+ [cytosol] + Phosphate [cytosol] + Trehalose [cytosol]
   Genes: (k141_1624_11 and k141_1624_9) or (k141_1624_9 and k141_2117_65)
   MetaNetX MNXR104930

185. Trehalose transport via PEP:Pyr PTS, EC 2.7.1.69
   Phosphoenolpyruvate [cytosol] + Trehalose [extracellular space] => Pyruvate [cytosol] + Alpha,alpha'-Trehalose 6-phosphate [cytosol]
   Genes: (k141_1566_45 and k141_1593_77) or (k141_1950_12 and k141_2030_14) or (k141_2030_14 and k141_444_54)
   MetaNetX MNXR104931

186. L tryptophan reversible transport via proton symport
   H+ [extracellular space] + L-Tryptophan [extracellular space] => H+ [cytosol] + L-Tryptophan [cytosol]
   Genes: k141_2274_2 or k141_71_13
   Rhea 28879, 28880; MetaNetX MNXR104950

187. Thiosulfate permease
   H+ [extracellular space] + Thiosulfate [extracellular space] => H+ [cytosol] + Thiosulfate [cytosol]
   Genes: k141_1445_78

188. Thiosulfate transport via ABC system, EC 3.6.3.25
   ATP [cytosol] + H2O [cytosol] + Thiosulfate [extracellular space] => ADP [cytosol] + H+ [cytosol] + Phosphate [cytosol] + Thiosulfate [cytosol]
   Genes: (k141_1333_119 and k141_1333_120) or (k141_1333_119 and k141_2030_20) or (k141_1333_120 and k141_2274_45) or (k141_2030_20 and k141_2274_45) or (k141_2030_19 and k141_2030_20 and k141_2030_21 and k141_53_18)
   Rhea 29871, 29872; MetaNetX MNXR104964

189. Tetradecanoate transport via proton symport
   H+ [periplasm] + Tetradecanoate (n-C14:0) [periplasm] => H+ [cytosol] + Tetradecanoate (n-C14:0) [cytosol]
   Genes: k141_1170_13
   MetaNetX MNXR104971

190. Tetracyline/H+ Antiport
   H+ [extracellular space] + Tetracycline [cytosol] => H+ [cytosol] + Tetracycline [extracellular space]
   Genes: k141_1566_94

191. L tyrosine reversible transport via proton symport
   H+ [extracellular space] + L-Tyrosine [extracellular space] => H+ [cytosol] + L-Tyrosine [cytosol]
   Genes: k141_2274_2 or k141_71_13
   Rhea 28875, 28876; MetaNetX MNXR105003

192. Urate permease
   H+ [extracellular space] + Urate [extracellular space] => H+ [cytosol] + Urate [cytosol]
   Genes: k141_2276_12
   MetaNetX MNXR105146

193. Uracil transport in via proton symport
   H+ [extracellular space] + Uracil [extracellular space] => H+ [cytosol] + Uracil [cytosol]
   Genes: k141_1134_39 or k141_1566_130 or k141_2276_12 or k141_826_4
   Rhea 29239, 29240; MetaNetX MNXR105148

194. L-valine transport via ABC system
   ATP [cytosol] + H2O [cytosol] + L-Valine [extracellular space] => ADP [cytosol] + H+ [cytosol] + Phosphate [cytosol] + L-Valine [cytosol]
   Genes: k141_1333_74 or k141_1545_84 or k141_1545_85 or k141_1840_7 or (k141_1584_113 and k141_1584_114 and k141_1584_115 and k141_1584_116)
   Rhea 29803, 29804; MetaNetX MNXR105187

195. L valine reversible transport via proton symport
   H+ [extracellular space] + L-Valine [extracellular space] => H+ [cytosol] + L-Valine [cytosol]
   Genes: k141_1324_15
   MetaNetX MNXR105188

196. Xanthine transport in via proton symport
   H+ [extracellular space] + Xanthine [extracellular space] => H+ [cytosol] + Xanthine [cytosol]
   Genes: k141_1134_39 or k141_1566_130 or k141_2276_12 or k141_657_39
   Rhea 29663, 29664; MetaNetX MNXR105227

197. Xylotriose ABC transport
   ATP [cytosol] + H2O [cytosol] + Xylotriose [extracellular space] => ADP [cytosol] + H+ [cytosol] + Phosphate [cytosol] + Xylotriose [cytosol]
   Genes: k141_2117_45
   MetaNetX MNXR105250

198. Oligo-xylan ABC transport
   ATP [cytosol] + H2O [cytosol] + Xylan (4 backbone units, 1 glcur side chain) [extracellular space] => ADP [cytosol] + H+ [cytosol] + Phosphate [cytosol] + Xylan (4 backbone units, 1 glcur side chain) [cytosol]
   Genes: k141_2117_45 or (k141_1504_27 and k141_1504_31 and k141_1504_32 and k141_1530_11 and k141_74_44)
   MetaNetX MNXR105251

199. Xylobiose ABC transport
   ATP [cytosol] + H2O [cytosol] + Xylobiose [extracellular space] => ADP [cytosol] + H+ [cytosol] + Phosphate [cytosol] + Xylobiose [cytosol]
   Genes: k141_2117_45
   MetaNetX MNXR105252

200. D-xylose transport via ABC system
   ATP [cytosol] + H2O [cytosol] + D-Xylose [extracellular space] => ADP [cytosol] + H+ [cytosol] + Phosphate [cytosol] + D-Xylose [cytosol]
   Genes: k141_2117_45 or (k141_1949_16 and k141_453_4) or (k141_1504_27 and k141_1504_31 and k141_1504_32 and k141_1530_11 and k141_74_44)
   Rhea 29899, 29900; MetaNetX MNXR105268

201. D-xylose transport in via proton symport
   H+ [extracellular space] + D-Xylose [extracellular space] => H+ [cytosol] + D-Xylose [cytosol]
   Genes: k141_1899_8 or k141_855_2
   Rhea 28959, 28960; MetaNetX MNXR105271

202. Facilitated diffusion
   Folate [extracellular space] => Folate [cytosol]
   Genes: k141_1570_9
   MetaNetX MNXR105408

203. Acetoin transport via ABC system
   R Acetoin [extracellular space] + ATP [cytosol] + H2O [cytosol] => R Acetoin [cytosol] + ADP [cytosol] + H+ [cytosol] + Phosphate [cytosol]
   Genes: k141_1566_29 or (k141_1410_4 and k141_1767_2 and k141_527_3)
   MetaNetX MNXR95424

204. Acetoin efflux  via ABC system
   R Acetoin [cytosol] + ATP [cytosol] + H2O [cytosol] => R Acetoin [extracellular space] + ADP [cytosol] + H+ [cytosol] + Phosphate [cytosol]
   Genes: k141_1410_4 and k141_1767_2 and k141_527_3
   MetaNetX MNXR95425

205. Arginineornithine antiporter
   L-Arginine [extracellular space] + L Ornithine [cytosol] <=> L-Arginine [cytosol] + L Ornithine [extracellular space]
   Genes: k141_1037_7

206. Ornithine transport in via proton symport
   H+ [extracellular space] + L Ornithine [extracellular space] => H+ [cytosol] + L Ornithine [cytosol]
   Genes: k141_1037_7
   MetaNetX MNXR102224

207. Cadminum transport out via antiport
   Cadmium [cytosol] + H+ [extracellular space] + Potassium [extracellular space] => Cadmium [extracellular space] + H+ [cytosol] + Potassium [cytosol]
   Genes: k141_1333_132
   MetaNetX MNXR96498

208. Potassium transport via uniport (facilitated diffusion)
   Potassium [extracellular space] <=> Potassium [cytosol]
   Genes: k141_74_38
   Rhea 29463, 29464; MetaNetX MNXR100950

209. NAKtr
   Potassium [cytosol] + Sodium [extracellular space] => Potassium [extracellular space] + Sodium [cytosol]
   Genes: k141_2012_2
   MetaNetX MNXR101907

210. Potassium ABC transporter, EC 3.6.3.10, 3.6.3.12
   ATP [cytosol] + H2O [cytosol] + Potassium [extracellular space] => ADP [cytosol] + H+ [cytosol] + Potassium [cytosol] + Phosphate [cytosol]
   Genes: k141_1691_50 or k141_1691_51 or (k141_1691_50 and k141_1691_51) or (k141_1691_49 and k141_1691_50 and k141_1691_51)
   Rhea 16777, 16778; MetaNetX MNXR100657

211. Ammonium transport out via K+ antiport
   Potassium [cytosol] + Ammonium [extracellular space] => Potassium [extracellular space] + Ammonium [cytosol]
   Genes: k141_1634_11
   MetaNetX MNXR101952

212. Zinc transport out via antiport
   H+ [extracellular space] + Potassium [extracellular space] + Zinc [cytosol] => H+ [cytosol] + Potassium [cytosol] + Zinc [extracellular space]
   Genes: k141_1333_132
   MetaNetX MNXR105279

213. Zinc transport via ABC system, EC 3.6.3.5
   ATP [cytosol] + H2O [cytosol] + Zinc [extracellular space] => ADP [cytosol] + H+ [cytosol] + Phosphate [cytosol] + Zinc [cytosol]
   Genes: k141_1584_128 or k141_1648_5 or (k141_1545_31 and k141_904_4) or (k141_1545_32 and k141_951_1) or (k141_1545_30 and k141_1545_31 and k141_904_4) or (k141_292_75 and k141_904_4 and k141_951_1) or (k141_904_4 and k141_951_1 and k141_951_2) or (k141_1161_4 and k141_1584_136 and k141_1584_137 and k141_1584_138 and k141_1584_139)
   Rhea 29795, 29796; MetaNetX MNXR105281

214. Choline transport via ABC system
   ATP [cytosol] + Choline [extracellular space] + H2O [cytosol] => ADP [cytosol] + Choline [cytosol] + H+ [cytosol] + Phosphate [cytosol]
   Genes: k141_459_14 or (k141_459_13 and k141_459_14) or (k141_444_22 and k141_459_14 and k141_459_15)
   Rhea 38715, 38716; MetaNetX MNXR96691

215. T00114b
   ATP [cytosol] + Choline [cytosol] + H2O [cytosol] => ADP [cytosol] + Choline [extracellular space] + H+ [cytosol] + Phosphate [cytosol]
   Genes: k141_459_14

216. Cobalt (Co+2) transport via diffusion (extracellular to cytoplasm)
   Co2+ [cytosol] <=> Co2+ [extracellular space]
   Genes: k141_491_49 or k141_53_16 or k141_867_15
   Rhea 28578, 28579; MetaNetX MNXR96821

217. Cobalt transport via ABC system
   ATP [cytosol] + Co2+ [extracellular space] + H2O [cytosol] => ADP [cytosol] + Co2+ [cytosol] + H+ [cytosol] + Phosphate [cytosol]
   Genes: k141_1333_63 or k141_809_22 or (k141_1570_9 and k141_596_1) or (k141_1161_4 and k141_1584_136 and k141_1584_137 and k141_1584_138 and k141_1584_139)
   Rhea 32779, 32780; MetaNetX MNXR96862

218. Copper transport via ABC system, EC 3.6.3.4
   ATP [cytosol] + Copper [extracellular space] + H2O [cytosol] => ADP [cytosol] + Copper [cytosol] + H+ [cytosol] + Phosphate [cytosol]
   Genes: k141_826_33
   Rhea 10376, 10377; MetaNetX MNXR96952

219. Copper export via ATPase, EC 3.6.3.4
   ATP [cytosol] + Copper [cytosol] + H2O [cytosol] => ADP [cytosol] + Copper [extracellular space] + H+ [cytosol] + Phosphate [cytosol]
   Genes: k141_826_33 or (k141_1301_3 and k141_826_33)
   Rhea 10376, 10377; MetaNetX MNXR96950

220. LACLt2
   L-Lactate [extracellular space] <=> L-Lactate [cytosol]
   Genes: k141_2276_61

221. L LACt3
   H+ [extracellular space] + L-Lactate [cytosol] => H+ [cytosol] + L-Lactate [extracellular space]
   Genes: k141_990_19
   MetaNetX MNXR101278

222. Malate HNa lactate antiporter
   2 H+ [extracellular space] + L-Lactate [cytosol] + L-Malate [extracellular space] + Sodium [cytosol] => 2 H+ [cytosol] + L-Lactate [extracellular space] + L-Malate [cytosol] + Sodium [extracellular space]
   Genes: k141_518_3 or k141_809_119
   MetaNetX MNXR101369

223. Magnesium transport via ABC system, EC 3.6.3.2
   ATP [cytosol] + H2O [cytosol] + Magnesium [extracellular space] => ADP [cytosol] + H+ [cytosol] + Magnesium [cytosol] + Phosphate [cytosol]
   Genes: k141_1950_10
   Rhea 10260, 10261; MetaNetX MNXR101505

224. Magnesium transport in/out via permease (no H+)
   Magnesium [cytosol] <=> Magnesium [extracellular space]
   Genes: k141_475_8 or k141_491_49 or k141_53_16 or k141_861_5 or k141_867_15
   Rhea 29827, 29828; MetaNetX MNXR101507

225. Manganese transport via ABC system, EC 3.6.3.35
   ATP [cytosol] + H2O [cytosol] + Manganese [extracellular space] => ADP [cytosol] + H+ [cytosol] + Manganese [cytosol] + Phosphate [cytosol]
   Genes: k141_463_14 or (k141_1648_5 and k141_1648_6) or (k141_1545_31 and k141_1648_4 and k141_1648_6) or (k141_1648_4 and k141_1648_7 and k141_951_1) or (k141_904_4 and k141_951_1 and k141_951_2)
   Rhea 17365, 17366; MetaNetX MNXR101680

226. T0034b, EC 3.6.3.35
   ATP [cytosol] + H2O [cytosol] + Manganese [cytosol] => ADP [cytosol] + H+ [cytosol] + Manganese [extracellular space] + Phosphate [cytosol]
   Genes: k141_1545_32

227. Manganese transport in via proton symport
   H+ [extracellular space] + Manganese [extracellular space] => H+ [cytosol] + Manganese [cytosol]
   Genes: k141_1519_17
   Rhea 29007, 29008; MetaNetX MNXR101681

228. Mn2t
   2 H+ [extracellular space] + Manganese [cytosol] => 2 H+ [cytosol] + Manganese [extracellular space]
   Genes: k141_1519_17

229. Molybdate transport via ABC system, EC 3.6.3.29
   ATP [cytosol] + H2O [cytosol] + Molybdate [extracellular space] => ADP [cytosol] + H+ [cytosol] + Molybdate [cytosol] + Phosphate [cytosol]
   Genes: k141_1333_119 or k141_1333_120 or (k141_1333_119 and k141_1333_120) or (k141_1333_119 and k141_2030_20) or (k141_1333_120 and k141_1333_121) or (k141_1333_120 and k141_204_18) or (k141_1333_120 and k141_2274_45) or (k141_2030_20 and k141_2274_45) or (k141_1333_119 and k141_1333_120 and k141_1333_121)
   Rhea 22020, 22021; MetaNetX MNXR101689

230. T06232b, EC 3.6.3.29
   ATP [cytosol] + H2O [cytosol] + Molybdate [cytosol] => ADP [cytosol] + H+ [cytosol] + Molybdate [extracellular space] + Phosphate [cytosol]
   Genes: k141_1333_120 and k141_204_18

231. Nickel transport via ABC system, EC 3.6.3.24
   ATP [cytosol] + H2O [cytosol] + Nickel [extracellular space] => ADP [cytosol] + H+ [cytosol] + Nickel [cytosol] + Phosphate [cytosol]
   Genes: k141_1371_15 or (k141_1530_11 and k141_1584_138 and k141_2117_46) or (k141_1161_4 and k141_1584_136 and k141_1584_137 and k141_1584_138 and k141_1584_139) or (k141_1333_49 and k141_1584_136 and k141_1584_138 and k141_1584_139 and k141_1840_7)
   Rhea 15557, 15558; MetaNetX MNXR101959

232. Nickel transport in/out via permease(noH+)
   Nickel [cytosol] <=> Nickel [extracellular space]
   Genes: k141_491_49
   Rhea 29831, 29832; MetaNetX MNXR101958

233. Nitrite transport in via proton symport, reversible
   H+ [extracellular space] + Nitrite [extracellular space] => H+ [cytosol] + Nitrite [cytosol]
   Genes: k141_1134_34 or k141_1584_30 or k141_400_12
   MetaNetX MNXR101984

234. Nitrite transport out via proton antiport
   H+ [extracellular space] + Nitrite [cytosol] => H+ [cytosol] + Nitrite [extracellular space]
   Genes: k141_1584_30
   Rhea 28979, 28980; MetaNetX MNXR101985

235. D-ribose transport via ABC system, EC 3.6.3.17
   ATP [cytosol] + H2O [cytosol] + D-Ribose [extracellular space] => ADP [cytosol] + H+ [cytosol] + Phosphate [cytosol] + D-Ribose [cytosol]
   Genes: k141_1584_109 or (k141_1624_9 and k141_2117_65) or (k141_453_4 and k141_453_5) or (k141_1504_3 and k141_1949_16 and k141_990_4) or (k141_1584_108 and k141_1584_110 and k141_1624_9) or (k141_453_4 and k141_453_5 and k141_453_6) or (k141_453_3 and k141_453_4 and k141_453_5 and k141_453_6)
   Rhea 29903, 29904; MetaNetX MNXR104034

236. D ribose transport out via ABC system
   ATP [cytosol] + H2O [cytosol] + D-Ribose [cytosol] => ADP [cytosol] + H+ [cytosol] + Phosphate [cytosol] + D-Ribose [extracellular space]
   Genes: k141_453_3 and k141_453_4 and k141_453_5 and k141_453_6
   Rhea 29903, 29904; MetaNetX MNXR104035